One subsystem of AGORA2 Staphylococcus aureus M0408, a genome-scale metabolic model of Staphylococcus aureus M0408, version 2.01: 5 reactions and 7 genes.

reaction | equation | compartment | EC | gene rule | PMID
Acetoacetyl Coenzyme A:Acetate Coa-Transferase | Acetoacetate + ATP + Coenzyme A → Acetoacetyl-CoA + AMP + Diphosphate | cytosol | 6.2.1.16 | (SYY_RS07150 or SYY_RS17295 or SYY_RS06925) and unknown gene | -
2-Oxobutanoate formate lyase | 2-Oxobutanoate + Coenzyme A → Formate + Propanoyl-CoA | cytosol | 2.3.1.54 | SYY_RS06965 | -
Phosphate acetyltransferase | hydrogenphosphate + Propanoyl-CoA → Coenzyme A + Propanoyl phosphate | cytosol | 2.3.1.8 | SYY_RS17100 | -
Propionate kinase | ADP + Propanoyl phosphate ⇌ ATP + Propionate | cytosol | 2.7.2.1 | SYY_RS11805 | -
Acetate Coenzyme A Ligase (ADP-Forming) | ATP + Coenzyme A + Propionate → ADP + hydrogenphosphate + Propanoyl-CoA | cytosol | 6.2.1.13 | SYY_RS11695 and unknown gene | -

Genes: SYY_RS07150, SYY_RS17295, SYY_RS06925, SYY_RS11695, SYY_RS06965, SYY_RS11805, SYY_RS17100

Subsystem: Propanoate metabolism